One subsystem of PlantCoreMetabolism v2.0.0 (sshameer/Sorghum), a genome-scale metabolic model of an organism or community that the file does not name: 12 reactions.

reaction | equation | compartment | EC | gene rule | PMID
HOMOCYSMETB12-RXN:5-methyltetrahydrofolate--homocysteine S-methyltransferase | 5-METHYL-THF + HOMO-CYS -> L-Methionine + Tetrahydrofolate | plastid | 2.1.1.13 | - | -
FORMATETHFLIG-RXN:Formate--tetrahydrofolate ligase | 0.1 aATP [plastid] + Tetrahydrofolate [plastid] + 0.9 ATP [plastid] + Formate [plastid] + 0.4 H+ [plastid] -> 10-FORMYL-THF [plastid] + 0.2 aADP [plastid] + 0.7 Pi [cytoplasm] + 0.3 aPi [cytoplasm] + 0.8 ADP [plastid] | several | 6.3.4.3 | - | -
GLYOHMETRANS-RXN:NIL | Tetrahydrofolate + L-Serine <-> Glycine + H2O + METHYLENE-THF | plastid | 2.1.2.1 | - | -
HOMOCYSMETB12-RXN:5-methyltetrahydrofolate--homocysteine S-methyltransferase | 5-METHYL-THF + HOMO-CYS -> Tetrahydrofolate + L-Methionine | cytoplasm | 2.1.1.13 | - | -
GLYOHMETRANS-RXN:NIL | L-Serine + Tetrahydrofolate <-> Glycine + H2O + METHYLENE-THF | cytoplasm | 2.1.2.1 | - | -
1.5.1.20-RXN:Methylenetetrahydrofolate reductase (NADPH) | NADH + H+ + METHYLENE-THF -> 5-METHYL-THF + NAD | cytoplasm | 1.5.1.20 | - | -
METHYLENETHFDEHYDROG-NADP-RXN:Methylenetetrahydrofolate dehydrogenase (NADP+) | NADP + METHYLENE-THF -> 5-10-METHENYL-THF + NADPH | cytoplasm | 1.5.1.5 | - | -
METHENYLTHFCYCLOHYDRO-RXN:Methenyltetrahydrofolate cyclohydrolase | 5-10-METHENYL-THF + H2O -> 10-FORMYL-THF + H+ | cytoplasm | 3.5.4.9 | - | -
DIHYDROFOLATEREDUCT-RXN:Dihydrofolate reductase | H+ + Dihydrofolate + NADPH -> Tetrahydrofolate + NADP | mitochondrion | 1.5.1.3 | - | -
GLYOHMETRANS-RXN:NIL | L-Serine + Tetrahydrofolate <-> H2O + METHYLENE-THF + Glycine | mitochondrion | 2.1.2.1 | - | -
GCVMULTI-RXN:NIL | Glycine + NAD + Tetrahydrofolate -> CARBON-DIOXIDE + METHYLENE-THF + NADH + NH3 | mitochondrion | - | - | -
THYMIDYLATESYN-RXN:Thymidylate synthase | METHYLENE-THF + dUMP -> dTMP + Dihydrofolate | mitochondrion | 2.1.1.45 | - | -

Subsystem: formylTHFbiosynthesisII